One subsystem of SRR9205791.asm1 (Gibbons-Lab/2021_microbiome_course_data), a genome-scale metabolic model of an organism or community that the file does not name: 8 reactions and 4 genes.
The model file names no subsystems; reactions are grouped by the subsystem or pathway that their identifiers have in BiGG, VMH, KEGG or MetaCyc, so a group may be only a fragment of its pathway.

- 2-C-methyl-D-erythritol 2,4-cyclodiphosphate + 2 Reduced ferredoxin → 2 Oxidized ferredoxin + H2O + Hmbpp c in the cytosol. HMEDS, encoded by k141_41_2.
- 2 H+ + Hmbpp c + Nicotinamide adenine dinucleotide - reduced → H2O + Isopentenyl diphosphate + Nicotinamide adenine dinucleotide in the cytosol. HMEDR, encoded by k141_114_118.
- Farnesyl diphosphate + 7 Isopentenyl diphosphate → (E,E,E,E,E,E,E,Z,Z) Decaprenyl diphosphate + 7 Diphosphate in the cytosol. DCPDPS, no gene assigned.
- (E,E,E,E,E,E,E,Z,Z) Decaprenyl diphosphate + Isopentenyl diphosphate + H+ → Diphosphate + Undecaprenyl diphosphate in the cytosol. UDPDPS2, encoded by k141_101_26.
- Farnesyl diphosphate + 7 Isopentenyl diphosphate → All trans Decaprenyl diphosphate + 7 Diphosphate in the cytosol. Decaprenyl synthase (EC 2.5.1.91), encoded by k141_101_26 or k141_63_6.
- All trans Decaprenyl diphosphate + Isopentenyl diphosphate + H+ → Diphosphate + Undecaprenyl diphosphate in the cytosol. Undecaprenyl-diphosphate synthase, encoded by k141_101_26.
- Geranylgeranyl diphosphate + 7 Isopentenyl diphosphate + H+ → 7 Diphosphate + Undecaprenyl diphosphate in the cytosol. IPDPUDCT, encoded by k141_101_26.
- 2-C-methyl-D-erythritol 2,4-cyclodiphosphate + H+ → 1-hydroxy-2-methyl-2-(E)-butenyl 4-diphosphate + H2O in the cytosol. 2C-methyl-D-erythritol 2,4 cyclodiphosphate dehydratase, encoded by k141_41_2.

Genes: k141_101_26, k141_63_6, k141_114_118, k141_41_2

Subsystem: Polyprenyl Metabolism